Cardiolipin Biosynthesis CL(18:2(9Z,12Z)/22:6(4Z,7Z,10Z,13Z,16Z,19Z)/22:5(4Z,7Z,10Z,13Z,16Z)/18:4(6Z,9Z,12Z,15Z)) (PW302567)

Organism: Mus musculus
Category: Metabolic
Propagated by homology from PW220524

Summary
Cardiolipin (CL) is an important component of the inner mitochondrial membrane where it constitutes about 20% of the total lipid composition. It is essential for the optimal function of numerous enzymes that are involved in mitochondrial energy metabolism (Wikipedia). Cardiolipin biosynthesis occurs mainly in the mitochondria, but there also exists an alternative synthesis route for CDP-diacylglycerol that takes place in the endoplasmic reticulum. This second route may supplement this pathway. All membrane-localized enzymes are coloured dark green in the image. First, dihydroxyacetone phosphate (or glycerone phosphate) from glycolysis is used by the cytosolic enzyme glycerol-3-phosphate dehydrogenase [NAD(+)] to synthesize sn-glycerol 3-phosphate. Second, the mitochondrial outer membrane enzyme glycerol-3-phosphate acyltransferase esterifies an acyl-group to the sn-1 position of sn-glycerol 3-phosphate to form 1-acyl-sn-glycerol 3-phosphate (lysophosphatidic acid or LPA). Third, the enzyme 1-acyl-sn-glycerol-3-phosphate acyltransferase converts LPA into phosphatidic acid (PA or 1,2-diacyl-sn-glycerol 3-phosphate) by esterifying an acyl-group to the sn-2 position of the glycerol backbone. PA is then transferred to the inner mitochondrial membrane to continue cardiolipin synthesis. Fourth, magnesium-dependent phosphatidate cytidylyltransferase catalyzes the conversion of PA into CDP-diacylglycerol. Fifth, CDP-diacylglycerol--glycerol-3-phosphate 3-phosphatidyltransferase synthesizes phosphatidylglycerophosphate (PGP). Sixth, phosphatidylglycerophosphatase and protein-tyrosine phosphatase dephosphorylates PGP to form phosphatidylglycerol (PG). Last, cardiolipin synthase catalyzes the synthesis of cardiolipin by transferring a phosphatidyl group from a second CDP-diacylglycerol to PG. It requires a divalent metal cation cofactor.

Reactions among these elements
1. Dihydroxyacetone phosphate + NADH => Glycerol 3-phosphate + NAD; catalyst: Glycerol-3-phosphate dehydrogenase [NAD(+)], cytoplasmic (Gpd1)
2. Linoleoyl-CoA + Glycerol 3-phosphate => Coenzyme A + LysoPA(18:2(9Z,12Z)/0:0); catalyst: Glycerol-3-phosphate acyltransferase (Gpam), glycerol-3-phosphate acyltransferase
3. LysoPA(18:2(9Z,12Z)/0:0) + Docosahexaenoyl-CoA => PA(18:2(9Z,12Z)/22:6(4Z,7Z,10Z,13Z,16Z,19Z)) + Coenzyme A; catalyst: 1-Acyl-sn-glycerol-3-phosphate acyltransferase epsilon (Agpat5)
4. Cytidine triphosphate + PA(18:2(9Z,12Z)/22:6(4Z,7Z,10Z,13Z,16Z,19Z)) => Pyrophosphate + CDP-DG(18:2(9Z,12Z)/22:6(4Z,7Z,10Z,13Z,16Z,19Z)); catalyst: Phosphatidate cytidylyltransferase 2 (Cds2)
5. CDP-DG(18:2(9Z,12Z)/22:6(4Z,7Z,10Z,13Z,16Z,19Z)) + Glycerol 3-phosphate => PGP(18:2(9Z,12Z)/22:6(4Z,7Z,10Z,13Z,16Z,19Z)) + Cytidine monophosphate; catalyst: CDP-diacylglycerol--glycerol-3-phosphate 3-phosphatidyltransferase, mitochondrial (Pgs1)

Proteins
Glycerol-3-phosphate dehydrogenase [NAD(+)], cytoplasmic (Gpd1, P13707); Glycerol-3-phosphate dehydrogenase [NAD(+)], cytoplasmic (Gpd1, Q5DTS5); 1-Acyl-sn-glycerol-3-phosphate acyltransferase epsilon (Agpat5, Q9D1E8); 1-acyl-sn-glycerol-3-phosphate acyltransferase epsilon (Agpat5, Q8CGN6); Phosphatidate cytidylyltransferase 2 (Cds2, Q99L43); Phosphatidate cytidylyltransferase 2 (Cds2, Q6NSU1); CDP-diacylglycerol--glycerol-3-phosphate 3-phosphatidyltransferase, mitochondrial (Pgs1, Q8BHF7); CDP-diacylglycerol--glycerol-3-phosphate 3-phosphatidyltransferase, mitochondrial (Pgs1, Q8R4R7); Phosphatidylglycerophosphatase and protein-tyrosine phosphatase 1 (Ptpmt1, Q66GT5); Phosphatidylglycerophosphatase and protein-tyrosine phosphatase 1 (Ptpmt1, Q9D622); Glycerol-3-phosphate acyltransferase; Cardiolipin synthase

Genes in the diagram
Gpam, Crls1

Metabolites
CDP-DG(18:2(9Z,12Z)/22:6(4Z,7Z,10Z,13Z,16Z,19Z)); Coenzyme A; Cytidine monophosphate; Cytidine triphosphate; Dihydroxyacetone phosphate; Docosahexaenoyl-CoA; Glycerol 3-phosphate; Hydrogen Ion; Linoleoyl-CoA; LysoPA(18:2(9Z,12Z)/0:0); NAD; NADH; PA(18:2(9Z,12Z)/22:6(4Z,7Z,10Z,13Z,16Z,19Z)); PG(16:0/16:0); PGP(18:2(9Z,12Z)/22:6(4Z,7Z,10Z,13Z,16Z,19Z)); Phosphate; Pyrophosphate; Water